Phenylpropanoid biosynthesis in Helicobacter pylori Hp P 13
Subsystem of AGORA2 Helicobacter pylori Hp P 13, a genome-scale metabolic model of Helicobacter pylori Hp P 13, version 2.01. It holds 4 reactions and 2 genes.
Reactions are grouped by the subsystem they have in other AGORA2 strains.

1. Coniferyl aldehyde:NADP oxidoreductase
   Coniferaldehyde + H2O + NADP+ ⇌ Ferulate + 2 H+ + NADPH  (cytoplasm)
   Genes: DV49_RS04645 or WP_000418318.1

2. Coniferyl aldehyde:NAD oxidoreductase
   Coniferaldehyde + H2O + NAD+ ⇌ Ferulate + 2 H+ + NADH  (cytoplasm)
   Genes: WP_000418318.1 or DV49_RS04645

3. sinapoyl aldehyde:NADP oxidoreductase
   H2O + NADP+ + Sinapaldehyde ⇌ 2 H+ + NADPH + Sinapate  (cytoplasm)
   Genes: DV49_RS04645 or WP_000418318.1

4. sinapoyl aldehyde:NAD oxidoreductase
   H2O + NAD+ + Sinapaldehyde ⇌ 2 H+ + NADH + Sinapate  (cytoplasm)
   Genes: WP_000418318.1 or DV49_RS04645

Genes: DV49_RS04645, WP_000418318.1